A KEGG organism pathway
Organism: Xenorhabdus bovienii SS-2004 (Prokaryotes > Bacteria > Enterobacteria > Xenorhabdus)
Derived from the reference map by orthology, which does not show that the pathway is active here.

## Reactions
- L-Leucine <=> 4-Methyl-2-oxopentanoate. L-Leucine + 2-Oxoglutarate <=> 4-Methyl-2-oxopentanoate + L-Glutamate (R01090, EC 2.6.1.42). Catalysed by branched-chain amino acid aminotransferase: ilvE (XBJ1_4193).
- Enzyme N6-(dihydrolipoyl)lysine => Enzyme N6-(lipoyl)lysine. Enzyme N6-(dihydrolipoyl)lysine + NAD+ <=> Enzyme N6-(lipoyl)lysine + NADH + H+ (R07618, EC 1.8.1.4). Catalysed by dihydrolipoyl dehydrogenase: lpd (XBJ1_3453).
- Propanoyl-CoA => (S)-Methylmalonyl-CoA. ATP + Propanoyl-CoA + HCO3- <=> ADP + Orthophosphate + (S)-Methylmalonyl-CoA (R01859, EC 6.4.1.3). Catalysed by acetyl-CoA/propionyl-CoA/long-chain acyl-CoA carboxylase, biotin carboxylase, biotin carboxyl carrier protein: accA (XBJ1_0532).
- 2-Methylbut-2-enoyl-CoA => (2S,3S)-3-Hydroxy-2-methylbutanoyl-CoA. (2S,3S)-3-Hydroxy-2-methylbutanoyl-CoA <=> 2-Methylbut-2-enoyl-CoA + H2O (R04204, EC 4.2.1.17). Catalysed by enoyl-CoA hydratase: paaF (XBJ1_0122); 3-hydroxyacyl-CoA dehydrogenase / enoyl-CoA hydratase / 3-hydroxybutyryl-CoA epimerase: fadJ (XBJ1_2992); 3-hydroxyacyl-CoA dehydrogenase / enoyl-CoA hydratase / 3-hydroxybutyryl-CoA epimerase / enoyl-CoA isomerase: fadB (XBJ1_0517).
- (2S,3S)-3-Hydroxy-2-methylbutanoyl-CoA <=> 2-Methylacetoacetyl-CoA. (2S,3S)-3-Hydroxy-2-methylbutanoyl-CoA + NAD+ <=> 2-Methylacetoacetyl-CoA + NADH + H+ (R04203, EC 1.1.1.35). Catalysed by 3-hydroxyacyl-CoA dehydrogenase / enoyl-CoA hydratase / 3-hydroxybutyryl-CoA epimerase: fadJ; 3-hydroxyacyl-CoA dehydrogenase / enoyl-CoA hydratase / 3-hydroxybutyryl-CoA epimerase / enoyl-CoA isomerase: fadB.
- 2-Methylacetoacetyl-CoA => Propanoyl-CoA + Acetyl-CoA. Propanoyl-CoA + Acetyl-CoA <=> CoA + 2-Methylacetoacetyl-CoA (R00927, EC 2.3.1.16). Catalysed by acetyl-CoA acyltransferase: fadA (XBJ1_0516), fadI (XBJ1_2993).
- Acetyl-CoA <=> Acetoacetyl-CoA. 2 Acetyl-CoA <=> CoA + Acetoacetyl-CoA (R00238, EC 2.3.1.16). Catalysed by acetyl-CoA acyltransferase: fadA, fadI.
- 2-Methylprop-2-enoyl-CoA => (S)-3-Hydroxyisobutyryl-CoA. 2-Methylprop-2-enoyl-CoA + H2O <=> (S)-3-Hydroxyisobutyryl-CoA (R04224, EC 4.2.1.17). Catalysed by enoyl-CoA hydratase: paaF; 3-hydroxyacyl-CoA dehydrogenase / enoyl-CoA hydratase / 3-hydroxybutyryl-CoA epimerase: fadJ; 3-hydroxyacyl-CoA dehydrogenase / enoyl-CoA hydratase / 3-hydroxybutyryl-CoA epimerase / enoyl-CoA isomerase: fadB.
- (S)-3-Hydroxyisobutyrate <=> (S)-Methylmalonate semialdehyde. (S)-3-Hydroxyisobutyrate + NAD+ <=> (S)-Methylmalonate semialdehyde + NADH + H+ (R05066, EC 1.1.1.31). Catalysed by 3-hydroxyisobutyrate dehydrogenase: XBJ1_2393.
- (S)-Methylmalonate semialdehyde => Methylmalonate. (S)-Methylmalonate semialdehyde + NAD+ + H2O <=> Methylmalonate + NADH + H+ (R03869, EC 1.2.1.3). Catalysed by aldehyde dehydrogenase (NAD+): aldB (XBJ1_3649).
- 3-Methylcrotonyl-CoA <=> 3-Hydroxyisovaleryl-CoA. 3-Hydroxyisovaleryl-CoA <=> 3-Methylcrotonyl-CoA + H2O (R04137, EC 4.2.1.17). Catalysed by enoyl-CoA hydratase: paaF; 3-hydroxyacyl-CoA dehydrogenase / enoyl-CoA hydratase / 3-hydroxybutyryl-CoA epimerase: fadJ; 3-hydroxyacyl-CoA dehydrogenase / enoyl-CoA hydratase / 3-hydroxybutyryl-CoA epimerase / enoyl-CoA isomerase: fadB.
- L-Valine <=> 3-Methyl-2-oxobutanoic acid. L-Valine + 2-Oxoglutarate <=> 3-Methyl-2-oxobutanoic acid + L-Glutamate (R01214, EC 2.6.1.42). Catalysed by branched-chain amino acid aminotransferase: ilvE.
- L-Isoleucine <=> (S)-3-Methyl-2-oxopentanoic acid. L-Isoleucine + 2-Oxoglutarate <=> (S)-3-Methyl-2-oxopentanoic acid + L-Glutamate (R02199, EC 2.6.1.42). Catalysed by branched-chain amino acid aminotransferase: ilvE.

This pathway is Valine, leucine and isoleucine degradation - Xenorhabdus bovienii SS-2004.
KEGG pathway xbo00280
Class: Metabolism > Amino acid metabolism
